MetaCyc:mevalonate pathway I (eukaryotes and bacteria) in an organism or community that the file does not name
Subsystem of Model Exported from COBRA Toolbox (emilpaulitz/PCM), a genome-scale metabolic model of an organism or community that the file does not name. It holds 3 reactions and 10 genes.

1. isopentenyl-diphosphate Delta3-Delta2-isomerase (R01123), EC 5.3.3.2
   [PR0101] Isopentenyl_diphosphate <-> Dimethylallyl_diphosphate  (chloroplast)
   Genes: IHE45_10G035500 or lcl_JAFBII010000010.1_prot_KAH7670562.1_505 or lcl_JAFBII010000010.1_prot_KAH7670563.1_504

2. acetyl-CoA:acetyl-CoA C-acetyltransferase (R00238), EC 2.3.1.16, 2.3.1.9
   2 [FA0705] CoA 2:0 [Acetyl coenzyme A] + 4 H+, proton <-> CoA + Acetoacetyl-CoA  (chloroplast)
   Genes: lcl_JAFBII010000005.1_prot_KAH7684135.1_3598 or lcl_JAFBII010000016.1_prot_KAH7660204.1_1274 or lcl_JAFBII010000016.1_prot_KAH7660205.1_1275 or lcl_JAFBII010000016.1_prot_KAH7660206.1_1273
   Note: Evidence and GPR from Uniprot or BRENDA

3. acetyl-CoA:acetoacetyl-CoA C-acetyltransferase (thioester-hydrolysing, carboxymethyl-forming) (R01978), EC 2.3.3.10
   H2O, water + [FA0705] CoA 2:0 [Acetyl coenzyme A] + Acetoacetyl-CoA -> CoA + (S)-3-Hydroxy-3-methylglutaryl-CoA  (chloroplast)
   Genes: Potri.003G120300 or Potri.001G111700 or Potri.003G120400
   Note: Evidence and GPR from Uniprot or BRENDA

Genes: IHE45_10G035500, lcl_JAFBII010000010.1_prot_KAH7670562.1_505, lcl_JAFBII010000010.1_prot_KAH7670563.1_504, lcl_JAFBII010000005.1_prot_KAH7684135.1_3598, lcl_JAFBII010000016.1_prot_KAH7660204.1_1274, lcl_JAFBII010000016.1_prot_KAH7660205.1_1275, lcl_JAFBII010000016.1_prot_KAH7660206.1_1273, Potri.003G120300, Potri.001G111700, Potri.003G120400